AGORA2 Acinetobacter baumannii ZWS1122: Pentose phosphate pathway
Organism: Acinetobacter baumannii ZWS1122
16 reactions and 14 genes.

1. Deoxyribokinase (DRBK), EC 2.7.1.15
   ATP + 2-deoxy-D-ribose → 2-deoxy-D-ribose 5-phosphate(2-) + ADP + proton  (cytosol)
   Genes: B825_RS30120

2. Sedoheptulose 1,7-bisphosphate D-glyceraldehyde-3-phosphate-lyase (FBA3), EC 4.1.2.13
   Sedoheptulose 1,7-bisphosphate ⇌ Dihydroxyacetone phosphate + D-Erythrose 4-phosphate  (cytosol)
   Genes: B825_RS28220

3. Transaldolase (TALA), EC 2.2.1.2
   Glyceraldehyde 3-phosphate + Sedoheptulose 7-phosphate ⇌ D-Erythrose 4-phosphate + D-Fructose 6-phosphate  (cytosol)
   Genes: 1223564.3.2438_41.peg

4. Transketolase (TKT2), EC 2.2.1.1
   D-Erythrose 4-phosphate + D-xylulose 5-phosphate(2-) ⇌ D-Fructose 6-phosphate + Glyceraldehyde 3-phosphate  (cytosol)
   Genes: 1223564.3.1154_44.peg or 1223564.3.1155_43.peg or 1223564.3.1781_42.peg

5. 2-dehydro-3-deoxy-D-gluconate-6-phosphate (EDA_R), EC 4.1.2.14
   2-Dehydro-3-deoxy-D-gluconate 6-phosphate ⇌ Glyceraldehyde 3-phosphate + Pyruvate  (cytosol)
   Genes: 1223564.3.621_1.peg

6. Transketolase (TKT1), EC 2.2.1.1
   alpha-D-Ribose 5-phosphate + D-xylulose 5-phosphate(2-) ⇌ Glyceraldehyde 3-phosphate + Sedoheptulose 7-phosphate  (cytosol)
   Genes: 1223564.3.1154_44.peg or 1223564.3.1155_43.peg or 1223564.3.1781_42.peg

7. Glucose dehydrogenase (ubiquinone-8 as acceptor), periplasmatic (GLCDepp)
   D-glucose [periplasm] + Water [periplasm] + Ubiquinone-8 [cytosol] → D-gluconate [periplasm] + proton [periplasm] + Ubiquinol-8 [cytosol]

8. gluconokinase (GNK), EC 2.7.1.12
   ATP + D-gluconate → 6-Phospho-D-gluconate + ADP + proton  (cytosol)
   Genes: B825_RS22390

9. 6-phosphogluconate dehydratase (EDD), EC 4.2.1.12
   6-Phospho-D-gluconate → 2-Dehydro-3-deoxy-D-gluconate 6-phosphate + Water  (cytosol)
   Genes: 1223564.3.620_2.peg

10. beta-D-Glucose:quinone 1-oxoreductase (menaquinone) (GNOXmq)
   beta D-glucose + Menaquinone 8 ⇌ Gluconolactone + Menaquinol 8  (cytosol)
   Genes: 1223564.3.3034_17.peg

11. beta-D-Glucose:quinone 1-oxoreductase (ubiquinone), irreversible (GNOXuqi)
   beta D-glucose + Ubiquinone-8 → Gluconolactone + Ubiquinol-8  (cytosol)
   Genes: 1223564.3.3034_17.peg

12. Phosphopentomutase (PPM), EC 5.4.2.-, 5.4.2.2, 5.4.2.7
   alpha-D-Ribose 1-phosphate ⇌ alpha-D-Ribose 5-phosphate  (cytosol)

13. Phosphoribosylpyrophosphate Synthetase (PRPPS), EC 2.7.6.1
   ATP + alpha-D-Ribose 5-phosphate ⇌ AMP + proton + 5-Phospho-alpha-D-ribose 1-diphosphate  (cytosol)
   Genes: B825_RS24435 or B825_RS20870

14. Ribose-5-Phosphate Isomerase (RPI), EC 5.3.1.6
   alpha-D-Ribose 5-phosphate ⇌ D-ribulose 5-phosphate(2-)  (cytosol)
   Genes: 1223564.3.2189_39.peg

15. Ribulose 5-Phosphate 3-Epimerase (RPE), EC 5.1.3.1
   D-ribulose 5-phosphate(2-) ⇌ D-xylulose 5-phosphate(2-)  (cytosol)
   Genes: B825_RS23160

16. Ribokinase (RBK), EC 2.7.1.15
   ATP + D-ribose → ADP + proton + alpha-D-Ribose 5-phosphate  (cytosol)
   Genes: B825_RS30120